model_tgondii_dss (BioSystemsUM/merlinv4_paper): Glutathione metabolism
Organism: Toxoplasma gondii ME49
12 reactions and 13 genes.

1. beta-D-Glucose 6-phosphate + NADP+ <=> D-Glucono-1,5-lactone 6-phosphate + NADPH + H+ (R02736__in), EC 1.1.1.49, 1.1.1.363
   beta-D-Glucose 6-phosphate + NADP+ <=> D-Glucono-1,5-lactone 6-phosphate + H+ + NADPH  (inside)
   Genes: TGME49_294200
   KEGG R02736

2. 6-Phospho-D-gluconate + NADP+ <=> D-Ribulose 5-phosphate + CO2 + NADPH + H+ (R01528__in), EC 1.1.1.44, 1.1.1.351
   NADP+ + 6-Phospho-D-gluconate <=> H+ + NADPH + D-Ribulose 5-phosphate + CO2  (inside)
   Genes: TGME49_307850 or TGME49_242600
   KEGG R01528

3. Trypanothione + Dehydroascorbate <=> Trypanothione disulfide + Ascorbate (R08358__in)
   Trypanothione + Dehydroascorbate <=> Trypanothione disulfide + Ascorbate  (inside)
   KEGG R08358

4. Trypanothione + Tryparedoxin disulfide <=> Trypanothione disulfide + Tryparedoxin (R08361__in)
   Trypanothione + Tryparedoxin disulfide <=> Trypanothione disulfide + Tryparedoxin  (inside)
   KEGG R08361

5. Cys-Gly + H2O <=> L-Cysteine + Glycine (R00899__in), EC 3.4.11.2, 3.4.11.1, 3.4.11.23
   H2O + Cys-Gly <=> Glycine + L-Cysteine  (inside)
   Genes: LAP
   KEGG R00899

6. ATP + gamma-L-Glutamyl-L-cysteine + Glycine <=> ADP + Orthophosphate + Glutathione (R00497__in), EC 6.3.2.3
   Glycine + gamma-L-Glutamyl-L-cysteine + ATP <=> ADP + Orthophosphate + Glutathione  (inside)
   Genes: TGME49_226800
   KEGG R00497

7. Lipid hydroperoxide + 2 Glutathione <=> Lipid + Glutathione disulfide + 2 H2O (R03167__in), EC 1.11.1.12
   2 Glutathione + Lipid hydroperoxide <=> 2 H2O + Glutathione disulfide + Lipid  (inside)
   Genes: TPX1
   KEGG R03167

8. 2 Glutathione + NADP+ <=> Glutathione disulfide + NADPH + H+ (R00115__in), EC 1.8.1.7
   NADP+ + 2 Glutathione <=> Glutathione disulfide + H+ + NADPH  (inside)
   Genes: TGME49_246920
   KEGG R00115

9. 2 Glutathione + ROOH <=> Glutathione disulfide + H2O + ROH (R12578__in), EC 1.11.1.27
   ROOH + 2 Glutathione <=> H2O + Glutathione disulfide + ROH  (inside)
   Genes: TGME49_309210 or TGME49_286630
   KEGG R12578

10. RX + Glutathione <=> Halide + R-S-Glutathione (R03522__in), EC 2.5.1.18
   RX + Glutathione <=> R-S-Glutathione + Halide  (inside)
   Genes: TGME49_240560
   KEGG R03522

11. ATP + L-Glutamate + L-Cysteine <=> ADP + Orthophosphate + gamma-L-Glutamyl-L-cysteine (R00894__in), EC 6.3.2.2
   L-Glutamate + ATP + L-Cysteine <=> ADP + gamma-L-Glutamyl-L-cysteine + Orthophosphate  (inside)
   Genes: TGME49_232590
   KEGG R00894

12. Isocitrate + NADP+ <=> 2-Oxoglutarate + CO2 + NADPH + H+ (R00267__in), EC 1.1.1.42
   NADP+ + Isocitrate <=> H+ + NADPH + 2-Oxoglutarate + CO2  (inside)
   Genes: TGME49_266760 or TGME49_313140
   KEGG R00267

Genes: TGME49_232590, TGME49_294200, TGME49_307850, TGME49_242600, TPX1, TGME49_246920, LAP, TGME49_266760, TGME49_313140, TGME49_309210, TGME49_286630, TGME49_240560, TGME49_226800